One subsystem of E_eligens (behzadk/ParaGEM), a genome-scale metabolic model of an organism or community that the file does not name: 10 reactions.
The model file names no subsystems; reactions are grouped by the subsystem or pathway that their identifiers have in BiGG, VMH, KEGG or MetaCyc, so a group may be only a fragment of its pathway.

1. 3-deoxy -D-manno-octulosonic -acid 8-phosphate synthase, EC 2.5.1.55
   D-Arabinose 5-phosphate + H2O + Phosphoenolpyruvate -> 3-Deoxy-D-manno-octulosonate 8-phosphate + Phosphate  (cytosol)

2. 3-deoxy-manno-octulosonate-8-phosphatase, EC 3.1.3.45
   H2O + 3-Deoxy-D-manno-octulosonate 8-phosphate -> 3-Deoxy-D-manno-2-octulosonate + Phosphate  (cytosol)

3. UDP-N-acetylglucosamine acyltransferase, EC 2.3.1.129
   (R)-3-Hydroxytetradecanoyl-[acyl-carrier protein] + UDP-N-acetyl-D-glucosamine <-> Acyl carrier protein + UDP-3-O-(3-hydroxytetradecanoyl)-N-acetylglucosamine  (cytosol)

4. UDP-3-O-acetylglucosamine deacetylase, EC 3.5.1.108
   H2O + UDP-3-O-(3-hydroxytetradecanoyl)-N-acetylglucosamine -> Acetate + UDP-3-O-(3-hydroxytetradecanoyl)-D-glucosamine  (cytosol)

5. UDP-3-O-(3-hydroxymyristoyl)glucosamine acyltransferase, EC 2.3.1.191
   (R)-3-Hydroxytetradecanoyl-[acyl-carrier protein] + UDP-3-O-(3-hydroxytetradecanoyl)-D-glucosamine -> Acyl carrier protein + H+ + UDP-2,3-bis(3-hydroxytetradecanoyl)glucosamine  (cytosol)

6. Lipid A disaccaride synthase, EC 2.4.1.182
   2,3-Bis(3-hydroxytetradecanoyl)-beta-D-glucosaminyl 1-phosphate + UDP-2,3-bis(3-hydroxytetradecanoyl)glucosamine -> H+ + Lipid A Disaccharide + UDP  (cytosol)

7. Tetraacyldisaccharide 4'kinase, EC 2.7.1.130
   ATP + Lipid A Disaccharide -> ADP + H+ + 2,3,2'3'-Tetrakis(beta-hydroxymyristoyl)-D-glucosaminyl-1,6-beta-D-glucosamine 1,4'-bisphosphate  (cytosol)

8. 3-deoxy-D-manno-octulosonic acid transferase, EC 2.4.99.12
   CMP-3-deoxy-D-manno-octulosonate + 2,3,2'3'-Tetrakis(beta-hydroxymyristoyl)-D-glucosaminyl-1,6-beta-D-glucosamine 1,4'-bisphosphate -> CMP + H+ + KDO-lipid IV(A)  (cytosol)

9. 3-deoxy-D-manno-octulosonic acid transferase, EC 2.4.99.13
   CMP-3-deoxy-D-manno-octulosonate + KDO-lipid IV(A) -> CMP + H+ + KDO(2)-lipid IV(A)  (cytosol)

10. UDP-sugar hydrolase, EC 3.6.1.54
   H2O + UDP-2,3-bis(3-hydroxytetradecanoyl)glucosamine -> 2 H+ + 2,3-Bis(3-hydroxytetradecanoyl)-beta-D-glucosaminyl 1-phosphate + UMP  (cytosol)

Subsystem: Lipopolysaccharide Biosynthesis / Recycling